Model Exported from COBRA Toolbox (emilpaulitz/PCM): MetaCyc:phylloquinol biosynthesis
Organism: an organism or community that the file does not name
3 reactions and 1 gene.

- [PR010401] Phytyl_diphosphate + 2-Carboxy-1,4-naphthoquinone => CO2, carbon dioxide + Diphosphate, Pyrophosphate + 2-Phytyl-1,4-naphthoquinone in the chloroplast. phytyl-diphosphate:2-carboxy-1,4-naphthoquinone phytyltransferase (EC 2.5.1.130), no gene assigned. Evidence and GPR from Uniprot or BRENDA
- NADPH + H+, proton + 2-Phytyl-1,4-naphthoquinone <=> NADP+ + Demethylphylloquinol in the chloroplast. NADPH:demethylphylloquinone oxidoreductase (EC 1.6.5.12), encoded by LOC125213312.
- S-Adenosylmethionine + Demethylphylloquinol <=> Adenosylhomocysteine + H+, proton + Phylloquinol in the chloroplast. S-adenosyl-L-methionine:2-phytyl-1,4-naphthoquinol C-methyltransferase (EC 2.1.1.329), no gene assigned.